One subsystem of 1033741.6 (emmamglass/ProbioticsAndWomensHealth), a genome-scale metabolic model of Microvirga massiliensis: 3 reactions and 44 genes.
The model file names no subsystems; reactions are grouped by the subsystem or pathway that their identifiers have in BiGG, VMH, KEGG or MetaCyc, so a group may be only a fragment of its pathway.
Identifiers like blag:BLTE_16450 are KEGG genes, often of other species, which seem to stand in for this genome's matching genes.

1. rxn07573, EC 1.1.1.-
   3-Oxostearoyl-CoA + NADPH + H+ ⇌ 3-Hydroxystearoyl-CoA + NADP  (cytosol)
   Genes: blag:BLTE_16450 or azz:DEW08_23230 or stq:Spith_0387 or mrb:Mrub_2561 or gob:Gobs_0347 or hhw:NCTC503_00932 or mbs:MRBBS_2944 or salc:C2138_09595 or bts:Btus_3057 or xau:Xaut_1623 or rrd:RradSPS_2980 or pamn:JCM7685_1323 or mesm:EJ066_08740 or dwd:DSCW_59060 or orm:HTY61_00400 or rop:ROP_46590 or spzr:G5C33_05870 or spsy:AZE41_06170 or chel:AL346_02695 or btrm:SAMEA390648700810 or spsw:Sps_01363 or mee:DA075_16510 or bsd:BLASA_2571 or hqi:H9L05_06265 or pnl:PNK_1870 or ati:AL072_18905 or mno:Mnod_3437 or rca:Rcas_0104 or hdl:HALDL1_15560 or azc:AZC_3348 or tti:THITH_04725 or abaw:D5400_20355 or arm:ART_3459 or dwd:DSCW_05820 or psil:PMA3_14645 or bfz:BAU07_12870 or cap:CLDAP_24800 or chy:CHY_1447 or obj:EIO64_06690 or moc:BB934_13335 or miv:C4E04_12670 or miv:C4E04_07790 or rhz:RHPLAN_06370

2. rxn07725, EC 4.2.1.-
   (6Z,9Z,12Z,15Z,18Z,21Z)-3-Hydroxytetracosahexa-6,9,12,15,18,21- enoyl-CoA ⇌ (2E,6Z,9Z,12Z,15Z,18Z,21Z)-Tetracosahepta-2,6,9,12,15,18,21-enoyl- CoA + H2O  (cytosol)
   Genes: mico:GDR74_04650

3. rxn07741, EC 4.2.1.-
   (6Z,9Z,12Z,15Z,18Z)-3-Hydroxytetracosapenta-6,9,12,15,18-enoyl-CoA ⇌ (2E,6Z,9Z,12Z,15Z,18Z)-Tetracosahexa-2,6,9,12,15,18-enoyl-CoA + H2O  (cytosol)
   Genes: mico:GDR74_04650

Genes: blag:BLTE_16450, azz:DEW08_23230, stq:Spith_0387, mrb:Mrub_2561, gob:Gobs_0347, hhw:NCTC503_00932, mbs:MRBBS_2944, salc:C2138_09595, bts:Btus_3057, xau:Xaut_1623, rrd:RradSPS_2980, pamn:JCM7685_1323, mesm:EJ066_08740, dwd:DSCW_59060, orm:HTY61_00400, rop:ROP_46590, spzr:G5C33_05870, spsy:AZE41_06170, chel:AL346_02695, btrm:SAMEA390648700810, spsw:Sps_01363, mee:DA075_16510, bsd:BLASA_2571, hqi:H9L05_06265, pnl:PNK_1870, ati:AL072_18905, mno:Mnod_3437, rca:Rcas_0104, hdl:HALDL1_15560, azc:AZC_3348, tti:THITH_04725, abaw:D5400_20355, arm:ART_3459, dwd:DSCW_05820, psil:PMA3_14645, bfz:BAU07_12870, cap:CLDAP_24800, chy:CHY_1447, obj:EIO64_06690, moc:BB934_13335, miv:C4E04_12670, miv:C4E04_07790, rhz:RHPLAN_06370, mico:GDR74_04650

Subsystem: Biosynthesis of unsaturated fatty acids